protein (tomstoten/bionetwork_project): Reactions with no subsystem
Organism: an organism or community that the file does not name
112 reactions and 26 genes.
Gene identifiers with a prefix, such as dat:HRM2_10850, appear to be sequence matches in KEGG and can belong to other species.

- Adenosine 3-5-bisphosphate + H2O => AMP + Phosphate in the cytosol. 3'(2'),5'-BISPHOSPHATE-NUCLEOTIDASE-RXN (EC 3.1.3.7), encoded by dat:HRM2_10850 or mha:HF1_02190 or mha:HF1_15020.
- Monocarboxylic acid amide + H2O <=> Carboxylic acid + NH3 in the cytosol. Monocarboxylic acid amide amidohydrolase (EC 3.5.1.4), encoded by lagg:B0E33_10030.
- 2-Dehydro-D-galactonate + NADP <=> 2,5-diketo-D-gluconate + NADPH + H+ in the cytosol. 2-dehydro-L-idonate:NADP+ 5-oxidoreductase (EC 1.1.1.274), encoded by mpe:MYPE7970.
- Purine + Ribose 1-phosphate => Nebularine + Phosphate in the cytosol. Purine-Nucleoside:Phosphate Ribosyltransferase (EC 2.4.2.1), encoded by mha:HF1_02250 or rob:CK5_02870 or plan:A1s21148_06125 or mhe:MHC_00950.
- Adenylylselenate + ATP <=> 3'-Phosphoadenylylselenate + ADP + H+ in the cytosol. ATP:adenylylsulfate 3'-phosphotransferase (EC 2.7.1.25), encoded by fsy:FsymDg_1844 or brk:CWS35_01960 or pmob:HG718_01310.
- tRNA uridine + C15812 + ATP <=> C15811 + tRNA containing s2U + PPi + AMP in the cytosol. [enzyme]-S-sulfanylcysteine:tRNA-uridine sulfurtransferase(ATP-hydrolysing) (EC 2.8.1.4), encoded by mha:HF1_00830.
- 5-Formyltetrahydrofolate + tRNA containing s2U + Glycine + AH2 <=> Tetrahydrofolate + tRNA containing cnm5s2U + H2O + A in the cytosol. tRNA uridine 5-carboxymethylaminomethyl modification, encoded by cfm:BJL90_05530 or ndl:NASALF_160 or mhe:MHC_05795 or mhe:MHC_05590 or hor:Hore_23560.
- NADP + Tetrahydrofolate => NADPH + 3 H+ + Folate in the cytosol. 5,6,7,8-Tetrahydrofolate:NADP+ oxidoreductase (EC 1.5.1.3), no gene assigned.
- 0.005 PAN + 0.005 Pyridoxol + 0.005 Folate + 0.005 ABEE + 0.005 Co2+ + 0.005 Mn2+ + 0.005 Mg + 0.005 Na+ + 0.005 Fe2+ + 0.005 K+ + 0.005 Cl- + 0.005 BIOT + 0.005 Nicotinamide + 0.005 Riboflavin + 0.005 Thiamin + 0.005 Ca2+ + 0.005 Acetyl-CoA + 0.0005 CoA + 0.0005 FAD + 0.005 NAD + 0.005 NADH + 0.005 NADP + 0.005 NADPH + 0.005 ATP + 0.005 ADP + 0.5 Phosphate + 0.005 PPi + 0.005 GTP + 0.005 GDP => Cofactor Pool in the cytosol. Cofactor Pool, no gene assigned.
- 0.4 Protein biosynthesis + 0.15 RNA transcription + 0.05 DNA replication + 0.05 Lipid + 0.2 Cofactor Pool + 20 H2O + 20 ATP => Biomass + 20 ADP + 20 Phosphate in the cytosol. Biomass Reaction, no gene assigned.
- Riboflavin + NADH + 2 H+ <=> Reduced riboflavin + NAD in the cytosol. Reduced-Riboflavin:Nad+ Oxidoreductase (EC 1.5.1.30, 1.5.1.41), encoded by lhh:LBH_1581.
- FAD + NADH + H+ <=> FADH2 + NAD in the cytosol. Fadh2:Nad+ Oxidoreductase (EC 1.5.1.37), encoded by lhh:LBH_1581.
- H2O + ATP + Selenomethionine <=> Se-Adenosylselenomethionine + Phosphate + PPi + H+ in the cytosol. Atp:L-Selenomethione S-Adenosyltransferase (EC 2.5.1.6), encoded by mhe:MHC_05675.
- DNA 5'-phosphate + NAD <=> DNA + AMP + Nicotinamide ribonucleotide in the cytosol. (Deoxyribonucleotide)n:5'-phospho-(deoxyribonucleotide)m ligase (AMP-forming, NMN-forming) (EC 6.5.1.2), encoded by mha:HF1_00820.
- L-Aspartate <=> alpha-Amino acid in the cytosol. rxn00349, no gene assigned.
- DIPEPTIDES + H2O <=> 2 alpha-Amino acid in the cytosol. rxn47551_c (EC 3.4.13.17), no gene assigned.
- Glycine <=> H+ + alpha-Amino acid in the cytosol. rxn04467, no gene assigned.
- Octadecenoyl-CoA + H2O <=> octadecenoate + CoA + 2 H+ in the cytosol. fatty-acid-CoA thioesterase (octadecenoate), no gene assigned.
- 15 NADPH + Acetyl-CoA + 22 H+ + 8 Malonyl-CoA <=> 7 H2O + 15 NADP + 9 CoA + 8 CO2 + octadecenoate in the cytosol. b-ketoacyl synthetase (n-C18:1), no gene assigned.
- 0.01 episterol ester, yeast-specific + H2O <=> 0.02 Palmitate + 0.03 ocdca + 0.01 Episterol + H+ + 0.015 Myristic acid + 0.655 hexadecenoate + 0.01 hexacosanoate + 0.27 octadecenoate in the cytosol. Episterol Ester Hydrolase, Yeast-Specific (Extracellular), no gene assigned.
- ATP + Palmitate + ACP <=> PPi + AMP + 2 H+ + Palmitoyl-ACP in the cytosol. Palmitate-[Acyl-Carrier-Protein] Ligase (EC 6.2.1.20), no gene assigned.
- 2 NADPH + H+ + Myristoyl-ACP + Malonyl-acyl-carrierprotein- <=> H2O + 2 NADP + CO2 + ACP + Palmitoyl-ACP in the cytosol. fatty-acyl-ACP synthase (n-C16:0ACP), mitochondrial, no gene assigned.
- ATP + L-Glutamate + ACP <=> PPi + AMP in the cytosol. rxn47701_c, no gene assigned.
- ATP + L-Threonine + ACP <=> PPi + AMP in the cytosol. rxn43204_c, no gene assigned.
- 6 Malonyl-acyl-carrierprotein- + Acyl-[acyl-carrier protein] + 12 NADPH + 12 H+ <=> Myristoyl-ACP + 6 H2O + 12 NADP + 6 CO2 + 6 ACP in the cytosol. rxn11303, no gene assigned.
- 1-tetradecanoyl-sn-glycerol 3-phosphate + H+ + Myristoyl-ACP <=> 1,2-ditetradecanoyl-sn-glycerol 3-phosphate + ACP in the cytosol. 1-tetradecanoyl-sn-glycerol 3-phosphate O-acyltransferase (n-C14:0) (EC 2.3.1.51), no gene assigned.
- ATP + ocdca + ACP <=> PPi + AMP in the cytosol. rxn45209_c, no gene assigned.
- 1-Acyl-sn-glycerol 3-phosphate + Acyl-[acyl-carrier protein] <=> 1,2-diacyl-sn-glycerol 3-phosphate + ACP in the cytosol. acyl-ACP:1-acyl-sn-glycerol-3-phosphate 2-O-acyltransferase (EC 2.3.1.51), no gene assigned.
- H2O <=> 1,2-diacyl-sn-glycerol 3-phosphate in the cytosol. glycoprotein-phosphatidylinositol phosphatidohydrolase (EC 3.1.4.50), no gene assigned.
- 1,2-ditetradecanoyl-sn-glycerol 3-phosphate + H2O <=> Myristic acid + 1-tetradecanoyl-sn-glycerol 3-phosphate + 2 H+ in the cytosol. Phospholipase A2 (phosphatidate, n-C14:0) (periplasm) (EC 3.1.1.4), no gene assigned.
- 3 NADPH + O2 + 4 H+ + Malonyl-CoA + Myristic acid <=> 3 H2O + 3 NADP + CoA + CO2 + hexadecenoate in the cytosol. fatty acid synthase (n-C16:1), no gene assigned.
- 7 Malonyl-CoA + 13 NADPH + Acetyl-CoA + 19 H+ <=> hexadecenoate + 6 H2O + 13 NADP + 8 CoA + 7 CO2 in the cytosol. b-ketoacyl synthetase (n-C16:1), no gene assigned.
- Hexadecenoyl-CoA + H2O <=> CoA + 2 H+ + hexadecenoate in the cytosol. fatty-acid-CoA thioesterase (hexadecenoate), no gene assigned.
- H2O + 1-tetradecanoyl-sn-glycerol 3-phosphate <=> H+ + Glycerol-3-phosphate + Myristic acid in the cytosol. Lysophospholipase L1 (2-acylglycerophosphotidate, n-C14:0) (periplasm) (EC 3.1.1.5), no gene assigned.
- 0.05 strcoa + 0.06 Lauroyl-CoA + 0.1 Myristoyl-CoA + 0.02 Decanoyl-CoA + 0.17 Hexadecenoyl-CoA + 0.09 Octadecynoyl-CoA + Glycerol-3-phosphate + 0.27 Palmitoyl-CoA + 0.24 Octadecenoyl-CoA <=> 0.01 1-Acyl-sn-glycerol 3-phosphate + CoA in the cytosol. glycerol 3-phosphate acyltransferase (glycerol 3-phosphate), yeast-specific, no gene assigned.
- Glycerol-3-phosphate + CDP-1,2-dihexadecanoylglycerol <=> Phosphatidylglycerophosphate dihexadecanoyl + CMP in the cytosol. Phosphatidylglycerol synthase (n-C16:0) (EC 2.7.8.5), no gene assigned.
- 0.005 Phosphatidylglycerophosphate ditetradecanoyl + 0.005 Phosphatidylglycerophosphate dihexadecanoyl + 0.005 Phosphatidylglycerol dioctadecanoyl + 0.005 Diglucosyl-1,2 dipalmitoylglycerol + 0.005 Diglucosyl-1,2 dimyristoylglycerol + 0.005 Monoglucosyl-1,2 dipalmitoylglycerol + 0.005 Monoglucosyl-1,2 dimyristoylglycerol => Lipid in the cytosol. Lipid composition, no gene assigned.
- Glycerol-3-phosphate + Myristoyl-CoA <=> CoA + 1-tetradecanoyl-sn-glycerol 3-phosphate in the cytosol. myristoyl-glycerol-3-phosphate O-acyltransferase (EC 2.3.1.15), no gene assigned.
- 2-Acyl-sn-glycero-3-phosphoglycerol tetradecanoyl + ATP + Myristic acid <=> Phosphatidylglycerol ditetradecanoyl + PPi + AMP + H+ in the cytosol. 2-acyl-glycerophospho-glycerol acyltransferase (n-C14:0) (EC 2.3.1.40), no gene assigned.
- Phosphatidylglycerophosphate ditetradecanoyl + H2O <=> Phosphatidylglycerol ditetradecanoyl + Phosphate + H+ in the cytosol. phosphatidylglycerol phosphate phosphatase (n-C14:0) (EC 3.1.3.27), no gene assigned.
- H2O + 2-Acyl-sn-glycero-3-phosphoglycerol tetradecanoyl <=> H+ + Glycerophosphoglycerol + Myristic acid in the cytosol. Lysophospholipase L2 (2-acylglycerophosphoglycerol, n-C14:0) (EC 3.1.1.5), no gene assigned.
- H2O + 2-Acyl-sn-glycero-3-phosphoglycerol octadecanoyl <=> H+ + ocdca + Glycerophosphoglycerol in the cytosol. Lysophospholipase L2 (2-acylglycerophosphoglycerol, n-C18:0) (EC 3.1.1.5), no gene assigned.
- 2-Acyl-sn-glycero-3-phosphoglycerol octadecanoyl + ATP + ocdca <=> Phosphatidylglycerol dioctadecanoyl + PPi + AMP + H+ in the cytosol. 2-acyl-glycerophospho-glycerol acyltransferase (n-C18:0) (EC 2.3.1.40), no gene assigned.
- cardiolipin tetraoctadecanoyl + H2O <=> 1,2-dioctadecanoyl-sn-glycerol 3-phosphate + Phosphatidylglycerol dioctadecanoyl in the cytosol. cardiolipin hydrolase (periplasm, n-C18:0), no gene assigned.
- 1-octadecanoyl-sn-glycerol 3-phosphate + H+ + strcoa <=> CoA + 1,2-dioctadecanoyl-sn-glycerol 3-phosphate in the cytosol. stearoyl-1-acylglycerol-3-phosphate O-acyltransferase (EC 2.3.1.51), no gene assigned.
- 2 Phosphatidylglycerol dioctadecanoyl <=> Glycerol + cardiolipin tetraoctadecanoyl in the cytosol. cardiolipin synthase (periplasmic, n-C18:0), no gene assigned.
- ATP + 1,2-Diacyl-sn-glycerol ditetradecanoyl <=> ADP + 1,2-ditetradecanoyl-sn-glycerol 3-phosphate in the cytosol. diacylglycerol kinase (n-C14:0) (EC 2.7.1.107), no gene assigned.
- 8 H2O + ATP + 8 NAD + 9 CoA + 7 FAD + octadecenoate <=> 8 NADH + PPi + AMP + 9 Acetyl-CoA + 9 H+ + 7 FADH2 in the cytosol. Fatty acid oxidation (octadecenoate), no gene assigned.
- 7 Acetyl-CoA + 6 NADH + PPi + AMP + 7 H+ + 6 FADH2 => 6 H2O + ATP + 6 NAD + 7 CoA + 6 FAD + Myristic acid in the cytosol. Fatty acid oxidation (tetradecanoate), no gene assigned.
- H2 + Acetyl-CoA + Glycine => CoA + L-Threonine in the cytosol. Threonine dehydrogenase, no gene assigned.
- 0.4928 L-Glutamate + 0.7723 Glycine + 0.5051 L-Alanine + 0.6114 L-Lysine + 0.2801 L-Aspartate + 0.3653 L-Arginine + 0.4928 L-Glutamine + 0.4091 L-Serine + 0.2145 L-Methionine + 0.1028 L-Tryptophan + 0.3329 L-Phenylalanine + 0.2097 L-Tyrosine + 0.1073 L-Cysteine + 0.6555 L-Leucine + 0.1546 L-Histidine + 0.3041 L-Proline + 0.2801 L-Asparagine + 0.5807 L-Valine + 0.3526 L-Threonine + 0.5107 L-Isoleucine <=> Protein in the cytosol. Protein synthesis (B. subtilis), no gene assigned.
- Protein <=> L-Glutamyl-tRNA-Glu in the cytosol. rxn05787, no gene assigned.
- 33 ATP + 26 L-Glutamate + 12 tRNA-Glu <=> 22 PPi + 43 AMP + 39 H+ + 6 L-Glutamyl-tRNA-Glu in the cytosol. L Glutamate Trna Glu Ligase Amp Forming, no gene assigned.
- ATP + L-Glutamate <=> PPi + AMP + L-Glutamyl-tRNA-Glu in the cytosol. Glutamyl-tRNA synthetase, mitochondrial, no gene assigned.
- 0.5 L-Alanine + 0.25 L-Arginine + 0.5 L-Asparagine + 0.5 L-Aspartate + 0.05 L-Cysteine + 0.25 L-Glutamine + 0.5 L-Glutamate + 0.5 Glycine + 0.05 L-Histidine + 0.5 L-Isoleucine + 0.5 L-Leucine + 0.5 L-Lysine + 0.25 L-Methionine + 0.5 L-Phenylalanine + 0.25 L-Proline + 0.5 L-Serine + 0.5 L-Threonine + 0.05 L-Tryptophan + 0.25 L-Tyrosine + 0.5 L-Valine + H2O + 20 ATP => Protein biosynthesis + 20 ADP + 20 Phosphate in the cytosol. Protein biosynthesis, no gene assigned.
- UDP-glucose + 1,2-Diacyl-sn-glycerol ditetradecanoyl <=> Monoglucosyl-1,2 dimyristoylglycerol + UDP in the cytosol. myristoyl-UDP-glucosyltransferase (monoglucosyl), no gene assigned.
- UDP-glucose + Monoglucosyl-1,2 dimyristoylglycerol <=> Diglucosyl-1,2 dimyristoylglycerol + UDP in the cytosol. myristoyl-UDP-glucosyltransferase (diglucosyl), no gene assigned.
- Glyceraldehyde3-phosphate => D-Ribulose5-phosphate in the cytosol. RXN-2785, no gene assigned.
- UDP-glucose + 1,2-Diacyl-sn-glycerol <=> m12dg_BS + UDP + H+ in the cytosol. UDP-glucosyltransferase (monoglucosyl), no gene assigned.
- UDP-glucose + m12dg_BS <=> d12dg_BS + UDP + H+ in the cytosol. UDP-glucosyltransferase (diglucosyl), no gene assigned.
- UDP-glucose + d12dg_BS <=> UDP + H+ + t12dg_BS in the cytosol. UDP-glucosyltransferase (triglucosyl), no gene assigned.
- 3 UDP-glucose + 0.01 1,2-Diacyl-sn-glycerol <=> 0.01 t12dg_BS + 3 UDP + 3 H+ in the cytosol. UGT2_BS, no gene assigned.
- 3 H2O + 3 NADPH + Selenide <=> 3 NADP + 10 H+ + Selenite in the cytosol. Hydrogen selenide:NADP+ oxidoreductase (EC 1.8.1.2), no gene assigned.
- 3 H2O + Selenide + 6 Oxidizedferredoxin <=> 7 H+ + Selenite + 6 Reducedferredoxin in the cytosol. Hydrogen-sulfide:ferredoxin oxidoreductase (EC 1.8.7.1), no gene assigned.
- 10 2-Oxoglutarate + 7 Reducedferredoxin + 10 L-Glutamine + 20 H+ <=> 7 Oxidizedferredoxin + 20 L-Glutamate in the cytosol. L Glutamate Ferredoxin Oxidoreductase Transaminating, no gene assigned.
- Cadaverine <=> Lupanine in the cytosol. rxn12071, no gene assigned.
- General-Protein-Substrates <=> Peptides + L-Arginine in the cytosol. RXN0-3261 (EC 3.4.11.-), no gene assigned.
- 3 NADH + 4 O2 + 2 L-Arginine + H+ => 2 Citrulline + 4 H2O + 3 NAD + 2 NO in the cytosol. L-arginine,NADH:oxygen oxidoreductase (nitric-oxide-forming), no gene assigned.
- Citrulline => CO2 + NH3 + Ornithine in the cytosol. CITRULLINASE-RXN, no gene assigned.
- Ornithine + p-hydroxyphenylpyruvate <=> L-Tyrosine + L-Glutamate5-semialdehyde in the cytosol. Ornithine Ketoacid Aminotransferase (EC 2.6.1.13), no gene assigned.
- L-Glutamate5-semialdehyde + ADP + Phosphate => ATP + NADPH + L-Glutamate + H+ in the cytosol. rxn45871_c, no gene assigned.
- H2O + General-Protein-Substrates <=> DIPEPTIDES + Peptides in the cytosol. X-Pro Dipeptidyl-Peptidase (EC 3.4.14.11), no gene assigned.
- NAD <=> N1-(beta-D-ribosyl)adenosine 5'(P1),5''(P2)-cyclic diphosphate + Nicotinamide in the cytosol. rxn47591_c, no gene assigned.
- H2O + N1-(beta-D-ribosyl)adenosine 5'(P1),5''(P2)-cyclic diphosphate <=> Phosphoribosyl-AMP + 3 H+ in the cytosol. rxn47816_c, no gene assigned.
- L-Inositol + CDP-1,2-dihexadecanoylglycerol <=> CMP + H+ + 1-Phosphatidyl-myo-inositol in the cytosol. CDP diacylglycerol inositon 3-phosphatidyltransferase, no gene assigned.
- 1-Phosphatidyl-myo-inositol + H2O <=> Inositol 1-phosphate + 1,2-Diacyl-sn-glycerol dihexadecanoyl + H+ in the cytosol. phospholipase C, no gene assigned.
- UDP-glucose + 1,2-Diacyl-sn-glycerol dihexadecanoyl <=> Monoglucosyl-1,2 dipalmitoylglycerol + UDP in the cytosol. palmitoyl-UDP-glucosyltransferase (monoglucosyl), no gene assigned.
- UDP-glucose + Monoglucosyl-1,2 dipalmitoylglycerol <=> Diglucosyl-1,2 dipalmitoylglycerol + UDP in the cytosol. palmitoyl-UDP-glucosyltransferase (diglucosyl), no gene assigned.
- H2O => Glycerol-3-phosphate + Choline in the cytosol. Glycerophosphodiester phosphodiesterase GDE1, no gene assigned.
- Chorismate + L-Glutamine => Pyruvate + L-Glutamate + H+ + ABEE in the cytosol. para-aminobenzoate synthetase component II, no gene assigned.
- 0.5 CTP + 0.5 UTP + 2 ATP + 0.5 GTP + H2O => RNA transcription + 2 ADP + 2 Phosphate + PPi in the cytosol. RNA transcription, no gene assigned.
- Dihydromonacolin L => 11 NADPH + S-Adenosyl-L-methionine + Acetyl-CoA + 10 H+ + 8 Malonyl-CoA in the cytosol. acyl-CoA:malonyl-CoA C-acyltransferase (decarboxylating, oxoacyl- (EC 2.3.1.161), no gene assigned.
- rRNA + S-Adenosyl-L-methionine <=> rRNA containing N2-methylguanine + S-Adenosyl-homocysteine in the cytosol. S-adenosyl-L-methionine:rRNA (guanine-N2-)-methyltransferase (EC 2.1.1.171, 2.1.1.172, 2.1.1.173), encoded by dsf:UWK_00711 or euc:EC1_08670.
- tRNA guanine + S-Adenosyl-L-methionine <=> tRNA containing N1-methylguanine + S-Adenosyl-homocysteine + H+ in the cytosol. S-Adenosyl-L-methionine:tRNA (guanine-N1-)-methyltransferase, encoded by mha:HF1_06790.
- 2 S-Adenosyl-L-methionine + L-Cysteine + Dethiobiotin => BIOT + L-Alanine + 2 L-Methionine + 2 Deoxyadenosine in the cytosol. biotin-synthase--ala-L-producing, no gene assigned.
- L-met-L-ala + H2O <=> L-Alanine + L-Methionine in the cytosol. aminopeptidase (met-ala), no gene assigned.
- L-Aspartate + 4-methylthio 2-oxobutyrate <=> Oxaloacetate + L-Methionine in the cytosol. 2-keto-4-methylthiobutyrate transamination, no gene assigned.
- H2O + NADP + L-Aspartate <=> NADPH + NH3 + Oxaloacetate + H+ in the cytosol. L-aspartate:NADP+ oxidoreductase (deaminating) (EC 1.4.1.21), no gene assigned.
- 2 NADPH + 3 H+ + Malonyl-CoA + Lauroyl-CoA => H2O + 2 NADP + CoA + CO2 + Myristoyl-CoA in the cytosol. fatty-acyl-CoA synthase (n-C14:0CoA), no gene assigned.
- 2 NADPH + 3 H+ + Malonyl-CoA + Decanoyl-CoA => H2O + 2 NADP + CoA + CO2 + Lauroyl-CoA in the cytosol. fatty-acyl-CoA synthase (n-C12:0CoA), no gene assigned.
- 2-Methylbutyryl-CoA + 5 Methylmalonyl-CoA + 7 Malonyl-CoA <=> 6,8a-Seco-6,8a-deoxy-5-oxoavermectin ''2a'' aglycone + 13 CoA + 12 CO2 in the cytosol. rxn04341, no gene assigned.
- 30 UDP-N-acetyl-D-galactosamine + H2O + 30 UDP-glucose <=> tcam + 30 UDP + 30 H+ + 30 UMP in the cytosol. TECA4S, no gene assigned.
- 30 H2O + 30 UDP-glucose + 30 UDP-N-acetyl-D-galactosamine <=> tcam + 30 UDP + 60 H+ + 30 UMP in the cytosol. Minor Teichoic Acid Synthesis (N=30), no gene assigned.
- 40 H2O + 40 ATP + N2 + 12 Reduced-ferredoxins <=> 40 ADP + 40 Phosphate + 2 NH3 + 26 H+ + 3 H2 + 12 Oxidized-ferredoxins in the cytosol. rxn41598_c (EC 1.18.6.2), no gene assigned.
- Pyridoxine phosphate + NAD <=> NADH + Pyridoxal phosphate + H+ in the cytosol. pyridoxine 5'-phosphate oxidase (anaerboic, no gene assigned.
- 4-methylthio 2-oxobutyrate + L-Tryptophan => p-hydroxyphenylpyruvate + L-Methionine in the cytosol. Aminotransferase, no gene assigned.
- <=> ATP + ADP in the cytosol. Trans-Rxn4Lz-6924.Cd, no gene assigned.
- L-Cysteine => L-Serine in the cytosol. R02818, no gene assigned.
- L-Serine + tRNA(Sec) + ATP <=> L-Seryl-tRNA(Sec) + 2 ADP + PPi + AMP in the cytosol. L-serine:tRNASec ligase (AMP-forming) (EC 6.1.1.11), encoded by mhe:MHC_05810.
- L-Aspartate + Indoleacetate <=> (2S)-2-[2-(1H-indol-3-yl)acetamido]butanedioate + H2O in the cytosol. RXN-2946, no gene assigned.
- NADPH + O2 + H+ + Octadecenoyl-CoA <=> 2 H2O + NADP + Octadecynoyl-CoA in the cytosol. Oleoyl-CoA desaturase (n-C18:1CoA -> n-C18:2CoA), no gene assigned.
- H2O [extracellular] + ATP [cytosol] + 2 K+ [extracellular] + 3 Na+ [extracellular] <=> ADP [cytosol] + Phosphate [cytosol] + H+ [cytosol] + 2 K+ [cytosol] + 3 Na+ [cytosol]. Sodium Pump (EC 3.6.3.9, 7.2.2.l), no gene assigned.
- NH3 + ribose-5-phosphate + Glyceraldehyde3-phosphate => 4 H2O + Phosphate + Pyridoxal phosphate + H+ in the cytosol. Pyridoxal 5'-Phosphate Synthase (Glutamine Hydrolyzing) (EC 4.3.3.6), no gene assigned.
- episterol ester, yeast-specific <=> imidazole acetol-phosphate + H2O in the cytosol. Imidazoleglycerol-phosphate dehydratase, no gene assigned.
- H2O => D-glucose-6-phosphate + D-Fructose in the cytosol. rxn07045 (EC 3.2.1.26), no gene assigned.
- ATP + D-Fructose <=> ADP + H+ + D-fructose-6-phosphate in the cytosol. Fructokinase (EC 2.7.1.1, 2.7.1.4), encoded by bme:BMEI1779.
- gly-L-asn + H2O <=> Glycine + L-Asparagine in the cytosol. aminopeptidase (gly-asn), no gene assigned.
- Glycine <=> HCN in the cytosol. rxn00277, no gene assigned.
- L-Valine + 3MOP <=> 3-Methyl-2-oxobutanoate + L-Isoleucine in the cytosol. Valine--Isoleucine Aminotransferase (EC 2.6.1.32), no gene assigned.
- dATP + 0.5 dCTP + TTP + 0.5 dGTP + 4 ATP + H2O => DNA replication + 4 ADP + 4 Phosphate + PPi in the cytosol. DNA replication, no gene assigned.
- 2 H2O + 2 Urea => 2 CO2 + 3 NH3 in the cytosol. Urea Amidohydrolase, no gene assigned.
- L-Histidinol + H2O + 2 NAD <=> L-Histidine + 2 NADH + 3 H+ in the cytosol. L-Histidinol:NAD+ oxidoreductase (EC 1.1.1.23), no gene assigned.